Skeletal Muscle ['T1(81429)'] (ACabbia/tissueModels-distance): Reactions with no subsystem (part 2 of 2)
Organism: an organism or community that the file does not name
240 reactions and 177 genes.

117. trans-Hex-2-enoyl-CoA reductase Fatty acid elongation in mitochondria EC:1.3.1.38 (r0791)
   trans-hex-2-enoyl-CoA + NADPH(4-) → 3 H+ + hexanoyl-CoA(4-) + NADP(3-)  (mitochondrion)
   Genes: HGNC:18281 or HGNC:19691

118. trans-4-Hydroxy-L-proline:NADP+ 5-oxidoreductase Arginine and proline metabolism EC:1.5.1.2 (r0618)
   trans-4-hydroxy-L-proline + NADP(3-) → (3R,5S)-1-pyrroline-3-hydroxy-5-carboxylic acid + 2 H+ + NADPH(4-)  (mitochondrion)
   Genes: HGNC:30262 or HGNC:9721

119. RE1711 (RE1711M)
   5-hydroxytryptophol + NADP(3-) ⇌ (5-hydroxyindol-3-yl)acetaldehyde + H+ + NADPH(4-)  (mitochondrion)
   Genes: HGNC:16354

120. RE3391 (RE3391M)
   8(R)-hydroxy-hexadeca-2E,4E,6E,10Z-tetraenoate + H+ + NADPH(4-) ⇌ 8(R)-hydroxy-hexadeca-2E,6E,10Z-trienoate + NADP(3-)  (mitochondrion)
   Genes: HGNC:2753

121. RE3386 (RE3386M)
   8(R)-hydroxy-hexadeca-2E,6E,10Z-trienoate + H2O ⇌ 3(S),8(R)-dihydroxy-6E,10Z-hexadecadienoate  (mitochondrion)
   Genes: HGNC:3151 or HGNC:3247 or HGNC:4801 or HGNC:4803

122. RE3392 (RE3392M)
   6(R)-hydroxy-tetradeca-2E,4E,8Z-trienoate + H+ + NADPH(4-) ⇌ 6(R)-hydroxy-tetradeca-2E,8Z-dienoate + NADP(3-)  (mitochondrion)
   Genes: HGNC:2753

123. RE3390 (RE3390M)
   6(R)-hydroxy-tetradeca-2E,8Z-dienoate + H2O ⇌ 3(S),6(R)-dihydroxy-tetradec-8Z-enoate  (mitochondrion)
   Genes: HGNC:3151 or HGNC:3247 or HGNC:4801 or HGNC:4803

124. RE3403 (RE3403M)
   8(S)-hydroxy-hexadeca-2E,4E,6E,10Z-tetraenoate + H+ + NADPH(4-) ⇌ 8(S)-hydroxy-hexadeca-2E,6E,10Z-trienoate + NADP(3-)  (mitochondrion)
   Genes: HGNC:2753

125. RE3398 (RE3398M)
   8(S)-hydroxy-hexadeca-2E,6E,10Z-trienoate + H2O ⇌ 3(S),8(S)-dihydroxy-6E,10Z-hexadecadienoate  (mitochondrion)
   Genes: HGNC:3151 or HGNC:3247 or HGNC:4801 or HGNC:4803

126. RE3404 (RE3404M)
   6(S)-hydroxy-tetradeca-2E,4E,8Z-trienoate + H+ + NADPH(4-) ⇌ 6(S)-hydroxy-tetradeca-2E,8Z-dienoate + NADP(3-)  (mitochondrion)
   Genes: HGNC:2753

127. RE3401 (RE3401M)
   6(S)-hydroxy-tetradeca-2E,8Z-dienoate + H2O ⇌ 3(S),6(S)-dihydroxy-tetradec-8Z-enoate  (mitochondrion)
   Genes: HGNC:3151 or HGNC:3247 or HGNC:4801 or HGNC:4803

128. Acetate:CoA ligase (AMP-forming) Pyruvate metabolism EC:6.2.1.1 (r0097)
   acetate + ATP(4-) + H+ → 5'-acetylphosphoadenosine + diphosphate(3-)  (cytoplasm)
   Genes: HGNC:15814 or HGNC:16091

129. citrate hydro-lyase Citrate cycle (TCA cycle) / Glyoxylate and dicarboxylate metabolism EC:4.2.1.4 (r0317)
   citrate(3-) ⇌ cis-aconitate(3-) + H2O  (mitochondrion)
   Genes: HGNC:117 or HGNC:118

130. isocitrate hydro-lyase Citrate cycle (TCA cycle) / Glyoxylate and dicarboxylate metabolism EC:4.2.1.3 (r0426)
   isocitrate(3-) ⇌ cis-aconitate(3-) + H2O  (mitochondrion)
   Genes: HGNC:117 or HGNC:118

131. Propanoate:CoA ligase (AMP-forming) Propanoate metabolism EC:6.2.1.1 EC:6.2.1.17 (r0318)
   ATP(4-) + 2 H+ + propionate → Propinol adenylate + diphosphate(3-)  (cytoplasm)
   Genes: HGNC:15814 or HGNC:16091 or HGNC:24723

132. Propanoate:CoA ligase (AMP-forming) Propanoate metabolism EC:6.2.1.1 EC:6.2.1.17 (r0319)
   ATP(4-) + 2 H+ + propionate → Propinol adenylate + diphosphate(3-)  (mitochondrion)
   Genes: HGNC:15814 or HGNC:16091 or HGNC:24723

133. Lactose 6-phosphate galactohydrolase Galactose metabolism EC:3.2.1.23 (r0380)
   Lactose-6P + H2O ⇌ lactose + phosphate  (extracellular space)
   Genes: HGNC:4298

134. L-Phenylalanine,tetrahydrobiopterin:oxygen oxidoreductase (4-hydroxylating) Phenylalanine, tyrosine and tryptophan biosynthesis EC:1.14.16.1 (r0399)
   dioxygen + L-phenylalanine + 5,6,7,8-tetrahydrobiopterin ⇌ 6,7-dihydrobiopterin + H2O + L-tyrosine  (cytoplasm)
   Genes: HGNC:8582

135. ATP:Sedoheptulose 7-phosphate 1-phosphotransferase EC:2.7.1.11 (r0408)
   ATP(4-) + sedoheptulose 7-phosphate(2-) ⇌ sedoheptulose 1,7-bisphosphate(4-) + ADP(3-) + H+  (cytoplasm)
   Genes: HGNC:8876 or HGNC:8877 or HGNC:8878

136. Sedoheptulose 1,7-bisphosphate D-glyceraldehyde-3-phosphate-lyase Carbon fixation EC:4.1.2.13 (r0407)
   sedoheptulose 1,7-bisphosphate(4-) ⇌ glycerone phosphate(2-) + D-erythrose 4-phosphate(2-)  (cytoplasm)
   Genes: HGNC:414 or HGNC:417 or HGNC:418

137. 2-(Formamido)-N1-(5-phosphoribosyl)acetamidine cyclo-ligase (ADP-forming) Purine metabolism EC:6.3.3.1 (r0666)
   ATP(4-) + 2-formamido-N(1)-(5-O-phosphonato-D-ribosyl)acetamidine ⇌ ADP(3-) + 5-amino-1-(5-phosphonato-D-ribosyl)imidazol-3-ium + 2 H+ + phosphate  (cytoplasm)
   Genes: HGNC:4163

138. phosphoribosylaminoimidazole carboxylase / phosphoribosylaminoimidazolesuccinocarboxamide synthase (AIRCr_PRASCS)
   5-amino-1-(5-phosphonato-D-ribosyl)imidazol-3-ium + L-aspartate(1-) + ATP(4-) + CO2 ⇌ SAICAR(4-) + ADP(3-) + 2 H+ + phosphate  (cytoplasm)
   Genes: HGNC:8587

139. adenylosuccinate lyase (ADSL2)
   SAICAR(4-) → 5-amino-1-(5-phospho-D-ribosyl)imidazole-4-carboxamide(2-) + fumarate(2-)  (cytoplasm)
   Genes: HGNC:291

140. Isocitrate:NADP+ oxidoreductase (decarboxylating) Citrate cycle (TCA cycle) EC:1.1.1.42 (r0424)
   isocitrate(3-) + NADP(3-) → oxalatosuccinate(3-) + H+ + NADPH(4-)  (peroxisome)
   Genes: HGNC:5382

141. Oxalosuccinate:NADP+ oxidoreductase (decarboxylating) Citrate cycle (TCA cycle) EC:1.1.1.42 (r0084)
   oxalatosuccinate(3-) + H+ → 2-oxoglutarate(2-) + CO2  (peroxisome)
   Genes: HGNC:5382

142. 2-Oxoadipate:lipoamde 2-oxidoreductase(decarboxylating and acceptor-succinylating) Lysine degradation EC:1.2.4.2 (r0451)
   2-oxoadipate(2-) + H+ + lipoamide → S(8)-glutaryldihydrolipoamide + CO2  (mitochondrion)
   Genes: HGNC:8124

143. L-Histidine:4-aminobutanoate ligase (AMP-forming) Urea cycle and metabolism of amino groups EC:6.3.2.11 (r0465)
   gamma-aminobutyric acid + ATP(4-) + L-histidine → Homocarnosine + AMP(2-) + H+ + diphosphate(3-)  (cytoplasm)
   Genes: HGNC:29268

144. 2-Deoxyadenosine 5-diphosphate:oxidized-thioredoxin 2-oxidoreductase Purine metabolism EC:1.17.4.1 (r0472)
   dGTP + H2O + thioredoxin disulfide ⇌ GTP(4-) + thioredoxin  (cytoplasm)
   Genes: HGNC:10451 and HGNC:10452 and HGNC:17296

145. 2-Deoxyadenosine 5-diphosphate:oxidized-thioredoxin 2-oxidoreductase Purine metabolism EC:1.17.4.1 (r0475)
   dUTP + H2O + thioredoxin disulfide ⇌ thioredoxin + UTP(4-)  (cytoplasm)
   Genes: HGNC:10451 and HGNC:10452 and HGNC:17296

146. dUTP:cytidine 5-phosphotransferase Pyrimidine metabolism EC:2.7.1.48 (r0531)
   cytidine + dUTP ⇌ CMP(2-) + dUDP(3-) + H+  (cytoplasm)

147. dUTP:uridine 5-phosphotransferase Pyrimidine metabolism EC:2.7.1.48 (r1156)
   dUTP + uridine ⇌ dUDP(3-) + H+ + UMP(2-)  (cytoplasm)
   Genes: HGNC:12562 or HGNC:14859 or HGNC:15938

148. Sphinganine-1-phosphate pamlmitaldehyde-lyase Sphingolipid metabolism EC:4.1.2.27 (r0537)
   O-phosphonatoethanaminium(1-) + hexadecanal → sphinganine 1-phosphate(1-)  (cytoplasm)
   Genes: HGNC:10817

149. Cysteamine:oxygen oxidoreductase Taurine and hypotaurine metabolism EC:1.13.11.19 (r0539)
   cysteaminium + dioxygen ⇌ H+ + hypotaurine  (cytoplasm)
   Genes: HGNC:23506

150. Phenylacetaldehyde:NAD+ oxidoreductase Phenylalanine metabolism / Styrene degradation EC:1.2.1.5 EC:1.2.1.39 (r0546)
   H2O + NAD(1-) + phenylacetaldehyde → 2 H+ + NADH(2-) + phenylacetate  (mitochondrion)
   Genes: HGNC:405 or HGNC:409 or HGNC:410 or HGNC:411

151. ATP:pantetheine-4-phosphate adenylyltransferase Pantothenate and CoA biosynthesis EC:2.7.7.3 (r0590)
   ATP(4-) + H+ + pantetheine 4'-phosphate(2-) → 3'-dephospho-CoA(2-) + diphosphate(3-)  (mitochondrion)
   Genes: HGNC:29932

152. ATP:dephospho-CoA 3-phosphotransferase Pantothenate and CoA biosynthesis EC:2.7.1.24 (r0033)
   ATP(4-) + 3'-dephospho-CoA(2-) → ADP(3-) + coenzyme A(4-) + H+  (mitochondrion)
   Genes: HGNC:29932

153. Galactosylglycerol galactohydrolase Galactose metabolism EC:3.2.1.22 EC:3.2.1.23 (r0627)
   3-O-beta-D-galactosyl-sn-glycerol + H2O ⇌ D-galactose + glycerol  (extracellular space)
   Genes: HGNC:4296

154. D-Galactosyl-N-acetyl-D-galactosaminyl-(N-acetylneuraminyl)-D- galactosyl-D-glucosylceramide galactohydrolase EC:3.2.1.23 (r1411)
   GM1-pool + H2O ⇌ GM2-pool + D-galactose  (extracellular space)
   Genes: HGNC:4298

155. (S)-Methylmalonate semialdehyde:oxygen oxidoreductase Valine, leucine and isoleucine degradation EC:1.2.3.1 (r0644)
   2-methyl-3-oxopropanoate + H2O + dioxygen → methylmalonic acid + hydrogen peroxide + H+  (cytoplasm)
   Genes: HGNC:553

156. (S)-3-Hydroxydodecanoyl-CoA hydro-lyase Fatty acid elongation in mitochondria / Fatty acid metabolism EC:4.2.1.17 (r0660)
   (S)-3-hydroxylauroyl-CoA(4-) ⇌ trans-dodec-2-enoyl-CoA(4-) + H2O  (mitochondrion)
   Genes: (HGNC:4801 and HGNC:4803) or HGNC:3151

157. (S)-3-Hydroxyhexadecanoyl-CoA hydro-lyase Fatty acid elongation in mitochondria / Fatty acid metabolism EC:4.2.1.17 (r0716)
   H2O + (E)-hexadec-2-enoyl-CoA(4-) → (S)-3-hydroxypalmitoyl-CoA(4-)  (mitochondrion)
   Genes: HGNC:3151 and HGNC:3247 and HGNC:4801

158. (S)-3-Hydroxyhexadecanoyl-CoA hydro-lyase Fatty acid elongation in mitochondria / Fatty acid metabolism EC:4.2.1.17 (r0717)
   H2O + (E)-hexadec-2-enoyl-CoA(4-) → (S)-3-hydroxypalmitoyl-CoA(4-)  (peroxisome)
   Genes: HGNC:3151 and HGNC:3247 and HGNC:4801

159. (S)-3-Hydroxytetradecanoyl-CoA:NAD+ oxidoreductase Fatty acid elongation in mitochondria / Fatty acid metabolism EC:1.1.1.35 EC:1.1.1.211 (r0718)
   (S)-3-hydroxytetradecanoyl-CoA(4-) + NAD(1-) → 3-oxotetradecanoyl-CoA + H+ + NADH(2-)  (mitochondrion)
   Genes: HGNC:4799 or (HGNC:4801 and HGNC:4803)

160. (S)-3-Hydroxytetradecanoyl-CoA:NAD+ oxidoreductase Fatty acid elongation in mitochondria / Fatty acid metabolism EC:1.1.1.35 EC:1.1.1.211 (r0719)
   (S)-3-hydroxytetradecanoyl-CoA(4-) + NAD(1-) → 3-oxotetradecanoyl-CoA + H+ + NADH(2-)  (peroxisome)
   Genes: HGNC:3247 or HGNC:5213

161. RE2908 (RE2908X)
   (S)-3-hydroxypalmitoleoyl-CoA + NAD(1-) ⇌ 3-oxopalmitoleoyl-CoA + H+ + NADH(2-)  (peroxisome)
   Genes: HGNC:3247 or HGNC:5213

162. RE2916 (RE2916X)
   3-oxopalmitoleoyl-CoA + coenzyme A(4-) ⇌ cis-myrist-7-enoyl-CoA + acetyl-CoA(4-)  (peroxisome)
   Genes: HGNC:82

163. RE2914 (RE2914X)
   cis-myrist-7-enoyl-CoA + FAD ⇌ trans,cis-myristo-2,7-dienoyl-CoA + FADH2(2-)  (peroxisome)
   Genes: HGNC:119 or HGNC:121

164. RE2913 (RE2913X)
   palmitoleoyl-CoA(4-) + FAD ⇌ trans,cis-hexadeca-2,9-dienoyl-CoA + FADH2(2-)  (peroxisome)
   Genes: HGNC:119 or HGNC:121

165. RE2915 (RE2915X)
   trans,cis-dodeca-2,5-dienoyl-CoA + FADH2(2-) ⇌ cis-laur-5-enoyl-CoA + FAD  (peroxisome)
   Genes: HGNC:119 or HGNC:121

166. RE2917 (RE2917X)
   3-oxomyrist-7-enoyl-CoA + coenzyme A(4-) ⇌ cis-laur-5-enoyl-CoA + acetyl-CoA(4-)  (peroxisome)
   Genes: HGNC:82

167. RE3097 (RE3097X)
   3-oxo-(4R,8R,12R)-trimethyl-tridecanoyl-CoA + coenzyme A(4-) ⇌ (2R,6R,10R)-trimethyl-hendecanoyl-CoA + acetyl-CoA(4-)  (peroxisome)
   Genes: HGNC:82

168. RE3139 (RE3139X)
   3-oxo-all-cis-6,9,12,15,18,21-tetracosahexaenoyl-CoA + coenzyme A(4-) ⇌ acetyl-CoA(4-) + docosahexaenoyl-CoA(4-)  (peroxisome)
   Genes: HGNC:82

169. RE2909 (RE2909X)
   cis-(3S)-hydroxytetradec-7-enoyl-CoA + NAD(1-) ⇌ 3-oxomyrist-7-enoyl-CoA + H+ + NADH(2-)  (peroxisome)
   Genes: HGNC:3247 or HGNC:5213

170. RE2910 (RE2910X)
   3(S)-3-hydroxydodecen-(5Z)-oyl-CoA + NAD(1-) ⇌ 3-oxolaur-cis-5-enoyl-CoA + H+ + NADH(2-)  (peroxisome)
   Genes: HGNC:3247 or HGNC:5213

171. RE3088 (RE3088X)
   3(R)-hydroxy-(4R,8R,12R)-trimethyl-tridecanoyl-CoA + NAD(1-) ⇌ 3-oxo-(4R,8R,12R)-trimethyl-tridecanoyl-CoA + H+ + NADH(2-)  (peroxisome)
   Genes: HGNC:3247 or HGNC:5213

172. RE3093 (RE3093X)
   3(R)-hydroxy-(2S,6R,10)-trimethyl-hendecanoyl-CoA + NAD(1-) ⇌ 3-oxo-(2S,6R,10R)-trimethyl-hendecanoyl-CoA + H+ + NADH(2-)  (peroxisome)
   Genes: HGNC:3247 or HGNC:5213

173. RE3090 (RE3090X)
   3-oxo-(2S,6R,10R)-trimethyl-hendecanoyl-CoA + coenzyme A(4-) ⇌ 4(R),8-dimethyl-nonanoyl-CoA + propionyl-CoA(4-)  (peroxisome)
   Genes: HGNC:82

174. RE3141 (RE3141X)
   (3S)-hydroxy-tetracosa-6,9,12,15,18,21-all-cis-hexaenoyl-CoA + NAD(1-) ⇌ 3-oxo-all-cis-6,9,12,15,18,21-tetracosahexaenoyl-CoA + H+ + NADH(2-)  (peroxisome)
   Genes: HGNC:3247 or HGNC:5213

175. RE3250 (RE3250X)
   24(R),25(R)-varanoyl-CoA + NAD(1-) ⇌ 3alpha,7alpha,12alpha-trihydroxy-24-oxo-5beta-cholestan-26-oyl-CoA(4-) + H+ + NADH(2-)  (peroxisome)
   Genes: HGNC:3247 or HGNC:5213

176. (S)-Hydroxydecanoyl-CoA hydro-lyase Fatty acid elongation in mitochondria / Fatty acid metabolism EC:4.2.1.17 (r0728)
   (S)-3-hydroxydecanoyl-CoA(4-) ⇌ trans-dec-2-enoyl-CoA(4-) + H2O  (mitochondrion)
   Genes: HGNC:3151 and HGNC:3247 and HGNC:4801

177. 3-Ketolactose galactohydrolase Galactose metabolism EC:3.2.1.23 (r0737)
   3-Ketolactose + H2O ⇌ 3-keto-beta-D-galactose + D-glucopyranose  (extracellular space)
   Genes: HGNC:4298

178. Uroporphyrinogen I carboxy-lyase Porphyrin and chlorophyll metabolism EC:4.1.1.37 (r0774)
   uroporphyrinogen I(8-) + 4 H+ ⇌ coproporphyrinogen I(4-) + 4 CO2  (extracellular space)
   Genes: HGNC:12591

179. 3-Hydroxy-2-methylpropanoyl-CoA hydrolase EC:3.1.2.4 (r0779)
   3-hydroxy-2-methylpropanoyl-CoA(4-) + H2O → 3-hydroxy-2-isobutyrate + coenzyme A(4-) + H+  (mitochondrion)
   Genes: HGNC:4908

180. Spontaneous reaction (r0795)
   hydroxidodioxidosulfidosulfate(1-) + H2O → hydrosulfide + 2 H+ + sulfate  (cytoplasm)

181. Citrate oxaloacetate-lyase ((pro-3S)-CH2COO- -->acetate) Citrate cycle (TCA cycle) EC:4.1.3.6 (r1109)
   citrate(3-) → acetate + oxaloacetate(2-)  (mitochondrion)

182. 3-oxoacyl-ACP synthase, mitochondrial  Polyunsaturated fatty acid biosynthesis EC:2.3.1.85 (r1313)
   carboxyacetyl-[acyl-carrier protein] + palmitoyl-[acyl-carrier protein] ⇌ acyl-carrier protein + 3-Oxostearoyl-ACP + CO2  (cytoplasm)
   Genes: HGNC:26063

183. amylo-1,6-glucosidase, 4-alpha-glucanotransferase  EC:2.4.1.25 (r1391)
   phosphorylase-limit dextrin (glycogenin-1,6{4[1,4-Glc], 4[1,4-Glc]}) → Glycogenin-G7G1  (cytoplasm)
   Genes: HGNC:321

184. amylo-1,6-glucosidase, 4-alpha-glucanotransferase  EC:3.2.1.33 (r1392)
   Glycogenin-G7G1 + H2O → D-glucopyranose + glycogen, structure 3 (glycogenin-7[1,4-Glc])  (cytoplasm)
   Genes: HGNC:321

185. Carbonic acid hydro-lyase Nitrogen metabolism EC:4.2.1.1 (r1418)
   H+ + hydrogencarbonate ⇌ CO2 + H2O  (extracellular space)
   Genes: HGNC:1368 or HGNC:1371 or HGNC:1372 or HGNC:1373 or HGNC:1375 or HGNC:1380 or HGNC:1381 or HGNC:1382 or HGNC:1383 or HGNC:14914

186. EC:1.3.3.6 (r1443)
   lauroyl-CoA(4-) + dioxygen → trans-dodec-2-enoyl-CoA(4-) + hydrogen peroxide  (peroxisome)
   Genes: HGNC:119 or HGNC:121

187. (S)-3-Hydroxydodecanoyl-CoA hydro-lyase Fatty acid elongation in mitochondria / Fatty acid metabolism EC:4.2.1.17 (r0661)
   trans-dodec-2-enoyl-CoA(4-) + H2O → (S)-3-hydroxylauroyl-CoA(4-)  (peroxisome)
   Genes: HGNC:3151 and HGNC:3247 and HGNC:4801

188. (S)-3-Hydroxydodecanoyl-CoA:NAD+ oxidoreductase Fatty acid elongation in mitochondria / Fatty acid metabolism EC:1.1.1.211 EC:1.1.1.35 (r0723)
   (S)-3-hydroxylauroyl-CoA(4-) + NAD(1-) → 3-oxolauroyl-CoA + H+ + NADH(2-)  (peroxisome)
   Genes: HGNC:3247 or HGNC:5213

189. EC:1.3.3.6 (r1445)
   decanoyl-CoA(4-) + dioxygen → trans-dec-2-enoyl-CoA(4-) + hydrogen peroxide  (peroxisome)
   Genes: HGNC:119 or HGNC:121

190. (S)-Hydroxydecanoyl-CoA hydro-lyase Fatty acid elongation in mitochondria / Fatty acid metabolism EC:4.2.1.17 (r0729)
   trans-dec-2-enoyl-CoA(4-) + H2O → (S)-3-hydroxydecanoyl-CoA(4-)  (peroxisome)
   Genes: HGNC:3151 and HGNC:3247 and HGNC:4801

191. (S)-Hydroxydecanoyl-CoA:NAD+ oxidoreductase Fatty acid elongation in mitochondria / Fatty acid metabolism EC:1.1.1.211 EC:1.1.1.35 (r0727)
   (S)-3-hydroxydecanoyl-CoA(4-) + NAD(1-) → 3-oxodecanoyl-CoA + H+ + NADH(2-)  (peroxisome)
   Genes: HGNC:3247 and HGNC:4799 and HGNC:4801

192. EC:1.3.3.6 (r1446)
   butyryl-CoA(4-) + coenzyme Q10 → crotonoyl-CoA(4-) + ubiquinol-10  (mitochondrion)
   Genes: HGNC:119 or HGNC:121

193. RE1514 (RE1514X)
   ATP(4-) + coenzyme A(4-) + linoleate ⇌ AMP(2-) + linoleoyl-CoA + diphosphate(3-)  (peroxisome)
   Genes: HGNC:10996 or HGNC:16496 or HGNC:16526 or HGNC:3569 or HGNC:3570 or HGNC:3571

194. RE2912 (RE2912X)
   ATP(4-) + coenzyme A(4-) + palmitoleate ⇌ palmitoleoyl-CoA(4-) + AMP(2-) + diphosphate(3-)  (peroxisome)
   Genes: HGNC:10996 or HGNC:16496 or HGNC:16526 or HGNC:3569 or HGNC:3570 or HGNC:3571

195. RE1691 (RE1691M)
   hydrogen cyanide + thiosulfate(2-) ⇌ H+ + hydrogensulfite + thiocyanate  (mitochondrion)
   Genes: HGNC:12388

196. RE1860 (RE1860E), EC 3.1.4.16
   2',3'-cyclic UMP(1-) + H2O ⇌ 3'-UMP(2-) + H+  (extracellular space)
   Genes: HGNC:2158

197. RE2272 (RE2272L)
   neuromedin B + H2O ⇌ neuromedin B (1-3) + neuromedin B (4-10)  (lysosome)
   Genes: HGNC:2073

198. RE2514 (RE2514C)
   hypochlorous acid + H+ + nitrite ⇌ nitryl chloride + H2O  (cytoplasm)
   Genes: HGNC:12015 or HGNC:16753

199. RE2514 (RE2514L)
   hypochlorous acid + H+ + nitrite ⇌ nitryl chloride + H2O  (lysosome)
   Genes: HGNC:16753 or HGNC:7218

200. RE2541 (RE2541L)
   gama-CEHC-glucuronide + H2O ⇌ gama-carboxyethyl-hydroxychroman + D-glucuronate + H+  (lysosome)
   Genes: HGNC:4696

201. RE3381 (RE3381L)
   alpha-CEHC-glucuronide + H2O ⇌ 3-carboxy-alpha-chromanol + D-glucuronate + H+  (lysosome)
   Genes: HGNC:4696

202. RE2921 (RE2921M)
   trans,cis-dodeca-2,5-dienoyl-CoA + H2O ⇌ 3(S)-3-hydroxydodecen-(5Z)-oyl-CoA  (mitochondrion)
   Genes: HGNC:3151 or HGNC:3247 or HGNC:4801 or HGNC:4803

203. RE2995 (RE2995M)
   2-trans-cis,cis,cis,cis-4,8,11,14-eicosapentaenoyl-CoA ⇌ trans-3-cis-5,8,11,14-eicosapentaenoyl-CoA  (mitochondrion)
   Genes: HGNC:14601 or HGNC:2703 or HGNC:3149 or HGNC:3247

204. RE2995 (RE2995X)
   2-trans-cis,cis,cis,cis-4,8,11,14-eicosapentaenoyl-CoA ⇌ trans-3-cis-5,8,11,14-eicosapentaenoyl-CoA  (peroxisome)
   Genes: HGNC:14601 or HGNC:3149 or HGNC:3247

205. RE3072 (RE3072X)
   2-hydroxyphytanoyl-CoA ⇌ formyl-CoA(4-) + 4 H+ + Pristanal c  (peroxisome)
   Genes: HGNC:17856

206. RE3136 (RE3136C)
   5alpha-cholest-8-en-3beta-ol ⇌ 5alpha-cholest-7-en-3beta-ol  (cytoplasm)
   Genes: HGNC:3133

207. RE3145 (RE3145X)
   dioxygen + (6Z,9Z,12Z,15Z,18Z,21Z)-tetracosahexaenoyl-CoA(4-) → trans-2-all-cis-6,9,12,15,18,21-tetracosaheptaenoyl-CoA + hydrogen peroxide  (peroxisome)
   Genes: HGNC:119 or HGNC:120 or HGNC:121

208. RE3140 (RE3140X)
   trans-2-all-cis-6,9,12,15,18,21-tetracosaheptaenoyl-CoA + H2O ⇌ (3S)-hydroxy-tetracosa-6,9,12,15,18,21-all-cis-hexaenoyl-CoA  (peroxisome)
   Genes: HGNC:3247

209. RE3248 (RE3248M)
   3alpha,7alpha,12alpha-trihydroxy-5beta-cholest-24-en-26-oyl-CoA + H2O ⇌ 24(R),25(R)-varanoyl-CoA  (mitochondrion)
   Genes: HGNC:3151 or HGNC:3247 or HGNC:4801 or HGNC:4803

210. RE3248 (RE3248X)
   3alpha,7alpha,12alpha-trihydroxy-5beta-cholest-24-en-26-oyl-CoA + H2O ⇌ 24(R),25(R)-varanoyl-CoA  (peroxisome)
   Genes: HGNC:3247

211. RE3269 (RE3269C)
   H2O + 1-phosphatidyl-1D-myo-inositol 3,5-bisphosphate(5-) ⇌ 1-phosphatidyl-1D-myo-inositol 5-phosphate(3-) + phosphate  (cytoplasm)
   Genes: HGNC:7450 or HGNC:7451

212. RE3272 (RE3272N)
   H2O + 1-phosphatidyl-1D-myo-inositol 4-phosphate(3-) ⇌ 1-phosphatidyl-1D-myo-inositol(1-) + phosphate  (nucleus)

213. RE3346 (RE3346R)
   2 H+ + NADH(2-) + 3alpha,7alpha,12alpha-trihydroxy-5beta-cholestan-26-oic acid ⇌ H2O + NAD(1-) + 3alpha,7alpha,12alpha-trihydroxy-5beta-cholestan-26-al  (endoplasmic reticulum)
   Genes: HGNC:403 or HGNC:405

214. RE3582 (RE3582X)
   CoA-18-COOH-15E-dinor-LTE4 ⇌ 16E-18-oxo-18-CoA-dinor-LTE4  (peroxisome)
   Genes: HGNC:14601 or HGNC:3247

215. RE3587 (RE3587N)
   prostaglandin H1 ⇌ prostaglandin E1(1-)  (nucleus)
   Genes: HGNC:16049

216. isomerization(C10:1)m (FAOXC101m)
   trans-dec-3-enoyl-CoA(4-) → trans-dec-2-enoyl-CoA(4-)  (mitochondrion)
   Genes: HGNC:2703

217. fatty acid activation(C16br)x (FAOXC16BRx)
   ATP(4-) + coenzyme A(4-) + phytanate → AMP(2-) + phytanoyl-CoA(4-) + diphosphate(3-)  (peroxisome)
   Genes: HGNC:10996

218. hydrolysis of glycylproline in the small intestine for cellular uptake (PROGLYPRO1c)
   H2O + L-prolylglycine ⇌ glycine + L-proline  (cytoplasm)
   Genes: HGNC:8840

219. FMNALKPle
   FMN(3-) + H2O → phosphate + riboflavin  (extracellular space)
   Genes: HGNC:122 or HGNC:437

220. glucose 6-phosphate dehydrogenase, endoplasmic reticulum (G6PDH2rer)
   D-glucopyranose 6-phosphate(2-) + NADP(3-) ⇌ 6-O-phosphonato-D-glucono-1,5-lactone(2-) + H+ + NADPH(4-)  (endoplasmic reticulum)
   Genes: HGNC:4057 or HGNC:4795

221. Lanosterol,NADPH:oxygen oxidoreductase (14-methyl cleaving) Biosynthesis of steroids EC:1.14.13.70 (r0781)
   2 H+ + lanosterol + 3 NADPH(4-) + 3 dioxygen ⇌ 4,4-dimethyl-5alpha-cholesta-8,14,24-trien-3beta-ol + formate + 4 H2O + 3 NADP(3-)  (endoplasmic reticulum)
   Genes: HGNC:2649

222. hydroxysteroid (17-beta) dehydrogenase 7  Biosynthesis of steroids EC:1.1.1.270 (r1135)
   3-dehydro-4-methylzymosterol + H+ + NADPH(4-) ⇌ 4alpha-methylzymosterol + NADP(3-)  (endoplasmic reticulum)
   Genes: HGNC:5215

223. S-Aminomethyldihydrolipoylprotein:(6S)-tetrahydrofolate aminomethyltransferase (ammonia-forming) One carbon pool by folate EC:2.1.2.10 (r0522)
   H2O + (6R)-5,10-methenyltetrahydrofolate → (6S)-5-formyltetrahydrofolate(2-) + H+  (mitochondrion)
   Genes: HGNC:473

224. 5-Formyltetrahydrofolate cyclo-ligase (ADP-forming) One carbon pool by folate EC:6.3.3.2 (r0523)
   (6S)-5-formyltetrahydrofolate(2-) + ATP(4-) → ADP(3-) + (6R)-5,10-methenyltetrahydrofolate + phosphate  (mitochondrion)
   Genes: HGNC:7437

225. EC:2.3.1.26 (r1164)
   cholesterol + palmitoyl-CoA(4-) → cholesteryl palmitate + coenzyme A(4-)  (endoplasmic reticulum)
   Genes: HGNC:11177 or HGNC:11178

226. EC:3.1.1.13 (r1172)
   cholesteryl palmitate + H2O → cholesterol + H+ + palmitate  (endoplasmic reticulum)
   Genes: HGNC:1848 or HGNC:6617

227. EC:2.3.1.26 (r1165)
   cholesterol + (E)-hexadec-2-enoyl-CoA(4-) → Cholesterol-ester-palmn + coenzyme A(4-)  (endoplasmic reticulum)
   Genes: HGNC:11177 or HGNC:11178

228. EC:3.1.1.13 (r1174)
   Cholesterol-ester-palmn + H2O → cholesterol + H+ + palmitoleate  (endoplasmic reticulum)
   Genes: HGNC:1848 or HGNC:6617

229. EC:2.3.1.26 (r1166)
   cholesterol + stearoyl-CoA(4-) → cholesteryl stearate + coenzyme A(4-)  (endoplasmic reticulum)
   Genes: HGNC:11177 or HGNC:11178

230. EC:3.1.1.13 (r1175)
   cholesteryl stearate + H2O → cholesterol + H+ + stearate  (endoplasmic reticulum)
   Genes: HGNC:1848 or HGNC:6617

231. EC:2.3.1.26 (r1167)
   cholesterol + oleoyl-CoA(4-) → cholesteryl oleate + coenzyme A(4-)  (endoplasmic reticulum)
   Genes: HGNC:11177 or HGNC:11178

232. EC:3.1.1.13 (r1177)
   cholesteryl oleate + H2O → cholesterol + H+ + oleate  (endoplasmic reticulum)
   Genes: HGNC:1848 or HGNC:6617

233. EC:2.3.1.26 (r1168)
   cholesterol + linoleoyl-CoA → cholesteryl linoleate + coenzyme A(4-)  (endoplasmic reticulum)
   Genes: HGNC:11177 or HGNC:11178

234. EC:3.1.1.13 (r1179)
   cholesteryl linoleate + H2O → cholesterol + H+ + linoleate  (endoplasmic reticulum)
   Genes: HGNC:1848 or HGNC:6617

235. EC:2.3.1.26 (r1169)
   cholesterol + gamma-linolenoyl-CoA(4-) → Cholesterol-ester-ala + coenzyme A(4-)  (endoplasmic reticulum)
   Genes: HGNC:11177 or HGNC:11178

236. EC:3.1.1.13 (r1181)
   Cholesterol-ester-ala + H2O → cholesterol + H+ + alpha-linolenate  (endoplasmic reticulum)
   Genes: HGNC:1848 or HGNC:6617

237. EC:2.3.1.26 (r1170)
   cholesterol + gamma-linolenoyl-CoA(4-) → Cholesterol-ester-gla + coenzyme A(4-)  (endoplasmic reticulum)
   Genes: HGNC:11177 or HGNC:11178

238. EC:3.1.1.13 (r1182)
   Cholesterol-ester-gla + H2O → cholesterol + H+ + gamma-linolenate  (endoplasmic reticulum)
   Genes: HGNC:1848 or HGNC:6617

239. EC:2.3.1.26 (r1171)
   arachidonoyl-CoA(4-) + cholesterol → Cholesterol-ester-arach + coenzyme A(4-)  (endoplasmic reticulum)
   Genes: HGNC:11177 or HGNC:11178

240. EC:3.1.1.13 (r1183)
   Cholesterol-ester-arach + H2O → arachidonate + cholesterol + H+  (endoplasmic reticulum)
   Genes: HGNC:1848 or HGNC:6617